One subsystem of Path2Models BMID000000141804, a genome-scale metabolic model of Sulfurimonas autotrophica (strain ATCC BAA-671 / DSM 16294 / JCM 11897 / OK10): 1 reaction and 3 genes.
The model assigns no subsystems; reactions are grouped by the KEGG pathway of their KEGG reaction, so a group may be only a fragment of its pathway. Arrows are two-way because the pipeline did not curate directions.

- indole + D-glyceraldehyde 3-phosphate ⇌ (1S,2R)-1-C-(indol-3-yl)glycerol 3-phosphate(2-) in the intracellular. (1S,2R)-1-C-(indol-3-yl)glycerol 3-phosphate D-glyceraldehyde-3-phosphate-lyase (EC 4.1.2.8, 4.2.1.20), encoded by Saut_1743 or MetaCyc_GH0V_1267_MONOMER or MetaCyc_GH0V_1784_MONOMER.

Genes: Saut_1743, MetaCyc_GH0V_1267_MONOMER, MetaCyc_GH0V_1784_MONOMER

Subsystem: Benzoxazinoid biosynthesis